Pathway: Nitrogen cycle - Microvirga terrae
KEGG pathway mtez01310
Organism: Microvirga terrae (Prokaryotes > Bacteria > Alphaproteobacteria > Microvirga)
The steps and any description are KEGG's general ones. This genome's genes are matched to them by orthology.
Only part of this genome's gene assignments is listed here.
Class: Pathway map

This map is essentially the same as map00910 Nitrogen metabolism, but an emphasis here is how chemical compounds are transformed as a biogeochemical cycle and how different microorganisms are involved in specific transformation processes represented by KEGG module M numbers. They include: nitrogen fixation of converting atmospheric nitrogen to ammonia by diazotrophs, such as Rhizobium and Klebsiella, nitrification or oxidation of ammonia to nitrite and nitrate by denitrifying bacteria, such as Nitrosospira, denitrification or reduction of nitrate ultimately to molecular nitrogen by denitrifying bacteria, such as Pseudomonas, dissimilatory nitrate reduction from nitrate to ammonia by many bacteria including Enterobacteria, and annamox or anaerobic ammonium oxidation for conversion of nitrite and ammonium ion directly to molecular nitrogen by certain Planctomycetota. In the nitrogen cycle, eukaryotes are involved only in the energy-consuming assimilatory nitrate reduction. More details of organism groups responsible for each transformation step can be viewed from Taxonomy mapping.

## Reactions
Nitrite => Ammonia. Ammonia + 3 NAD+ + 2 H2O <=> Nitrite + 3 NADH + 3 H+ (R00787, EC 1.7.1.4). Catalysed by nitrite reductase [NAD(P)H] small subunit: nirD (HPT29_011760); nitrite reductase [NAD(P)H] large subunit: nirB (HPT29_011755).

## Modules complete in this genome
Assimilatory nitrate reduction, nitrate => ammonia (M00531)
